Lactobacillus paracasei subsp. paracasei JCM 8130 (Tjmoutinho/Lactobacillus): Citrate cycle (TCA cycle)
Organism: Lacticaseibacillus paracasei subsp. paracasei ATCC 25302 = DSM 5622 = JCM 8130
3 reactions and 2 genes.
The model file names no subsystems; reactions are grouped by the subsystem or pathway that their identifiers have in BiGG, VMH, KEGG or MetaCyc, so a group may be only a fragment of its pathway.

1. (S)-malate hydro-lyase (fumarate-forming), EC 4.2.1.2
   L-Malate ⇌ H2O + Fumarate  (cytosol)
   Genes: 1226298_._3_._peg_._2415

2. 3-Carboxy-1-hydroxypropyl-ThPP:lipoamde, EC 1.2.4.2
   Lipoamide + 3-Carboxy-1-hydroxypropyl-ThPP ⇌ TPP + S-Succinyldihydrolipoamide  (cytosol)
   Genes: 1226298_._3_._peg_._418

3. 2-Oxoglutarate:Thiamin diphosphate 2-oxidoreductase(decarboxylating, EC 1.2.4.2
   2-Oxoglutarate + TPP + H+ → CO2 + 3-Carboxy-1-hydroxypropyl-ThPP  (cytosol)
   Genes: 1226298_._3_._peg_._418